One subsystem of EMBL GEMs Mycoplasma conjunctivae HRC 581T, a genome-scale metabolic model of Mycoplasma conjunctivae HRC 581T: 6 reactions and 1 gene.
The model file names no subsystems; reactions are grouped by the subsystem or pathway that their identifiers have in BiGG, VMH, KEGG or MetaCyc, so a group may be only a fragment of its pathway.

reaction | equation | compartment | EC | gene rule | PMID
3  nucleotidase  3  AMP | H2O + 3'-AMP → Adenosine + Phosphate | cytosol | 3.1.3.6 | WP_012751779.1 | -
3  nucleotidase  3  UMP | H2O + 3'-UMP → Phosphate + Uridine | cytosol | 3.1.3.6 | WP_012751779.1 | -
3  nucleotidase  3  cMP | H2O + 3'-cmp → Cytidine + Phosphate | cytosol | 3.1.3.6 | WP_012751779.1 | -
3  nucleotidase  guanosine 3  phosphate | H2O + 3'-GMP → Guanosine + Phosphate | cytosol | 3.1.3.6 | WP_012751779.1 | -
Deoxycytidine kinase | ATP + Deoxycytidine → ADP + DCMP + H+ | cytosol | 2.7.1.145, 2.7.1.213, 2.7.1.74 | - | -
NAD kinase  dTTP | DTTP + NAD+ → DTDP + H+ + NADP+ | cytosol | 2.7.1.23 | - | -

Subsystem: Nucleotides and nucleic acids